A KEGG organism pathway
Organism: Aeromonas hydrophila subsp. hydrophila ATCC 7966 (Prokaryotes > Bacteria > other Gammaproteobacteria > Aeromonas)
The steps and any description are KEGG's general ones. This genome's genes are matched to them by orthology.

[Reaction sequence 1]
(1) Pimeloyl-[acyl-carrier protein] => 8-Amino-7-oxononanoate. Pimeloyl-[acyl-carrier protein] + L-Alanine <=> 8-Amino-7-oxononanoate + Acyl-carrier protein + CO2 (R10124, EC 2.3.1.47). Catalysed by 8-amino-7-oxononanoate synthase: bioF (AHA_1490).
(2) New starting compound: Pimeloyl-CoA => 8-Amino-7-oxononanoate. Pimeloyl-CoA + L-Alanine <=> 8-Amino-7-oxononanoate + CoA + CO2 (R03210, EC 2.3.1.47). Catalysed by 8-amino-7-oxononanoate synthase: bioF.
(3) 8-Amino-7-oxononanoate => 7,8-Diaminononanoate. S-Adenosyl-L-methionine + 8-Amino-7-oxononanoate <=> S-Adenosyl-4-methylthio-2-oxobutanoate + 7,8-Diaminononanoate (R03231, EC 2.6.1.62). Catalysed by adenosylmethionine---8-amino-7-oxononanoate aminotransferase: bioA (AHA_1488).
(4) 7,8-Diaminononanoate => Dethiobiotin. ATP + 7,8-Diaminononanoate + CO2 <=> ADP + Orthophosphate + Dethiobiotin (R03182, EC 6.3.3.3). Catalysed by dethiobiotin synthetase: bioD (AHA_1492).
(5) Dethiobiotin => Biotin. Dethiobiotin + Sulfur donor + 2 S-Adenosyl-L-methionine + 2 e- + 2 H+ <=> Biotin + 2 L-Methionine + 2 5'-Deoxyadenosine (R01078, EC 2.8.1.6). Catalysed by biotin synthase: bioB (AHA_1489).

[Reaction sequence 2 (genes listed for only part of it)]
(1) Malonyl-[acyl-carrier protein] => Malonyl-[acp] methyl ester. S-Adenosyl-L-methionine + Malonyl-[acyl-carrier protein] <=> S-Adenosyl-L-homocysteine + Malonyl-[acp] methyl ester (R09543, EC 2.1.1.197). Catalysed by malonyl-CoA O-methyltransferase: bioC (AHA_1491).
(2) Malonyl-[acp] methyl ester => 3-Ketoglutaryl-[acp] methyl ester. Malonyl-[acp] methyl ester + Malonyl-[acyl-carrier protein] <=> 3-Ketoglutaryl-[acp] methyl ester + CO2 + Acyl-carrier protein (R10115, EC 2.3.1.179, 2.3.1.41). Catalysed by 3-oxoacyl-[acyl-carrier-protein] synthase I: fabB (AHA_1920), AHA_3385; 3-oxoacyl-[acyl-carrier-protein] synthase II: AHA_2253, AHA_3382.
(3) 3-Ketoglutaryl-[acp] methyl ester => 3-Hydroxyglutaryl-[acp] methyl ester. 3-Ketoglutaryl-[acp] methyl ester + NADPH + H+ <=> 3-Hydroxyglutaryl-[acp] methyl ester + NADP+ (R10116, EC 1.1.1.100). Catalysed by 3-oxoacyl-[acyl-carrier protein] reductase: AHA_3383, AHA_2084, fabG (AHA_2251), AHA_4175.
(4) 3-Hydroxyglutaryl-[acp] methyl ester => Enoylglutaryl-[acp] methyl ester. 3-Hydroxyglutaryl-[acp] methyl ester <=> Enoylglutaryl-[acp] methyl ester + H2O (R10117, EC 4.2.1.59). Catalysed by 3-hydroxyacyl-[acyl-carrier-protein] dehydratase: fabZ (AHA_1184).
(5) Enoylglutaryl-[acp] methyl ester => Glutaryl-[acp] methyl ester. Reaction R10118. No gene is listed for this step.
(6) Glutaryl-[acp] methyl ester => 3-Ketopimeloyl-[acp] methyl ester. Glutaryl-[acp] methyl ester + Malonyl-[acyl-carrier protein] <=> 3-Ketopimeloyl-[acp] methyl ester + CO2 + Acyl-carrier protein (R10119, EC 2.3.1.179, 2.3.1.41). Catalysed by 3-oxoacyl-[acyl-carrier-protein] synthase I: fabB, AHA_3385; 3-oxoacyl-[acyl-carrier-protein] synthase II: AHA_2253, AHA_3382.
(7) 3-Ketopimeloyl-[acp] methyl ester => 3-Hydroxypimeloyl-[acp] methyl ester. 3-Ketopimeloyl-[acp] methyl ester + NADPH + H+ <=> 3-Hydroxypimeloyl-[acp] methyl ester + NADP+ (R10120, EC 1.1.1.100). Catalysed by 3-oxoacyl-[acyl-carrier protein] reductase: AHA_3383, AHA_2084, fabG, AHA_4175.
(8) 3-Hydroxypimeloyl-[acp] methyl ester => Enoylpimeloyl-[acp] methyl ester. 3-Hydroxypimeloyl-[acp] methyl ester <=> Enoylpimeloyl-[acp] methyl ester + H2O (R10121, EC 4.2.1.59). Catalysed by 3-hydroxyacyl-[acyl-carrier-protein] dehydratase: fabZ.
(9) Enoylpimeloyl-[acp] methyl ester => Pimeloyl-[acyl-carrier protein] methyl ester. Reaction R10122. No gene is listed for this step.
(10) Pimeloyl-[acyl-carrier protein] methyl ester => Pimeloyl-[acyl-carrier protein]. Pimeloyl-[acyl-carrier protein] methyl ester + H2O <=> Pimeloyl-[acyl-carrier protein] + Methanol (R09725, EC 3.1.1.85). Catalysed by pimeloyl-[acyl-carrier protein] methyl ester esterase: bioH (AHA_0299).

[Further reactions]
8-Amino-7-(carboxyamino)nonanoate => Dethiobiotin. 8-Amino-7-(carboxyamino)nonanoate + ATP <=> Dethiobiotin + ADP + Orthophosphate (R12934, EC 6.3.3.3). Catalysed by dethiobiotin synthetase: bioD.
Biotin => Biotinyl-5'-AMP. ATP + Biotin <=> Diphosphate + Biotinyl-5'-AMP (R01074, EC 6.3.4.15). Catalysed by BirA family transcriptional regulator, biotin operon repressor / biotin---[acetyl-CoA-carboxylase] ligase: AHA_4040.
Biotinyl-5'-AMP => Holo-[carboxylase]. Biotinyl-5'-AMP + Apo-[carboxylase] <=> AMP + Holo-[carboxylase] (R05145, EC 6.3.4.15). Catalysed by BirA family transcriptional regulator, biotin operon repressor / biotin---[acetyl-CoA-carboxylase] ligase: AHA_4040.

The pathway described above: Biotin metabolism - Aeromonas hydrophila subsp. hydrophila ATCC 7966
KEGG pathway aha00780
Class: Metabolism > Metabolism of cofactors and vitamins

[Modules complete in this genome]
Biotin biosynthesis, pimeloyl-ACP/CoA => biotin (M00123)
